EMBL GEMs Kocuria indica NIO 1021: Valine, leucine, and isoleucine metabolism
Organism: Kocuria indica NIO 1021
15 reactions and 11 genes.
The model file names no subsystems; reactions are grouped by the subsystem or pathway that their identifiers have in BiGG, VMH, KEGG or MetaCyc, so a group may be only a fragment of its pathway.

reaction | equation | compartment | EC | gene rule | PMID
Acetolactate synthase | H+ + 2 Pyruvate → (S)-2-Acetolactate + CO2 | cytosol | 2.2.1.6 | WP_085108182.1 or (WP_064845687.1 and WP_085106316.1) | -
Ketol-acid reductoisomerase (2,3-dihydroxy-3-methylbutanoate) | (R)-2,3-Dihydroxy-3-methylbutanoate + Nicotinamide adenine dinucleotide phosphate ⇌ (S)-2-Acetolactate + H+ + Nicotinamide adenine dinucleotide phosphate - reduced | cytosol | 1.1.1.86 | WP_085106315.1 | -
Dihydroxy-acid dehydratase (2,3-dihydroxy-3-methylbutanoate) | (R)-2,3-Dihydroxy-3-methylbutanoate → 3-Methyl-2-oxobutanoate + H2O | cytosol | 4.2.1.9 | WP_085107925.1 | -
2-isopropylmalate synthase | 3-Methyl-2-oxobutanoate + Acetyl-CoA + H2O → 3-Carboxy-3-hydroxy-4-methylpentanoate + Coenzyme A + H+ | cytosol | 2.3.3.13 | WP_085106040.1 | -
2-isopropylmalate hydratase | 2-Isopropylmaleate + H2O ⇌ 3-Carboxy-3-hydroxy-4-methylpentanoate | cytosol | 4.2.1.33 | WP_035964598.1 and WP_085106308.1 | -
Valine transaminase | 2-Oxoglutarate + L-Valine ⇌ 3-Methyl-2-oxobutanoate + L-Glutamate | cytosol | 2.6.1.6 | WP_085106313.1 | -
Isoleucine transaminase | 2-Oxoglutarate + L-Isoleucine ⇌ (S)-3-Methyl-2-oxopentanoate + L-Glutamate | cytosol | 2.6.1.42 | WP_085106313.1 | -
Leucine transaminase | 2-Oxoglutarate + L-Leucine ⇌ 4-Methyl-2-oxopentanoate + L-Glutamate | cytosol | 2.6.1.67 | WP_085106313.1 | -
3-isopropylmalate dehydrogenase | 3-Carboxy-2-hydroxy-4-methylpentanoate + Nicotinamide adenine dinucleotide → 3-Carboxy-4-methyl-2-oxopentanoate + H+ + Nicotinamide adenine dinucleotide - reduced | cytosol | 1.1.1.85 | WP_085106380.1 | -
2-Oxo-4-methyl-3-carboxypentanoate decarboxylation | 3-Carboxy-4-methyl-2-oxopentanoate + H+ → 4-Methyl-2-oxopentanoate + CO2 | cytosol | 1.1.1.85 | none (spontaneous) | -
3-isopropylmalate dehydratase | 3-Carboxy-2-hydroxy-4-methylpentanoate ⇌ 2-Isopropylmaleate + H2O | cytosol | 4.2.1.33 | WP_035964598.1 and WP_085106308.1 | -
L-threonine deaminase | L-Threonine → 2-Oxobutanoate + Ammonium | cytosol | 4.3.1.19 | WP_085106984.1 | -
2-aceto-2-hydroxybutanoate synthase | 2-Oxobutanoate + H+ + Pyruvate → (S)-2-Aceto-2-hydroxybutanoate + CO2 | cytosol | 2.2.1.6 | - | -
Ketol-acid reductoisomerase (2-Acetolactate) | (S)-2-Aceto-2-hydroxybutanoate + H+ + Nicotinamide adenine dinucleotide phosphate - reduced ⇌ (R)-2,3-Dihydroxy-3-methylpentanoate + Nicotinamide adenine dinucleotide phosphate | cytosol | 1.1.1.86 | WP_085106315.1 | -
Dihydroxy-acid dehydratase (2,3-dihydroxy-3-methylpentanoate) | (R)-2,3-Dihydroxy-3-methylpentanoate → (S)-3-Methyl-2-oxopentanoate + H2O | cytosol | 4.2.1.9 | WP_085107925.1 | -